One subsystem of The Consensus Genome-Scale Metabolic Model of Yeast (hongzhonglu/digital_cell_course), a genome-scale metabolic model of Saccharomyces cerevisiae S288C: 27 reactions and 3 genes.

1. 1D-myo-inositol 1-phosphate transport
   1D-myo-inositol 1-phosphate [endoplasmic reticulum] <-> 1D-myo-inositol 1-phosphate [cytoplasm]

2. ADP transport
   ADP [cytoplasm] <-> ADP [endoplasmic reticulum]

3. ATP transport
   ATP [cytoplasm] <-> ATP [endoplasmic reticulum]

4. CO2 transport
   carbon dioxide [cytoplasm] <-> carbon dioxide [endoplasmic reticulum]

5. coenzyme A transport
   coenzyme A [cytoplasm] <-> coenzyme A [endoplasmic reticulum]

6. dolichol phosphate transport
   dolichyl phosphate [cytoplasm] <-> dolichyl phosphate [endoplasmic reticulum]

7. ergosta-5,6,22,24,(28)-tetraen-3beta-ol transport
   ergosta-5,7,22,24(28)-tetraen-3beta-ol [cytoplasm] <-> ergosta-5,7,22,24(28)-tetraen-3beta-ol [endoplasmic reticulum]

8. ergosterol transport
   ergosterol [endoplasmic reticulum] <-> ergosterol [cytoplasm]

9. H+ diffusion
   H+ [cytoplasm] <-> H+ [endoplasmic reticulum]

10. hexacosanoyl-CoA transport
   hexacosanoyl-CoA [cytoplasm] <-> hexacosanoyl-CoA [endoplasmic reticulum]

11. mannan transport
   mannan [cytoplasm] <-> mannan [endoplasmic reticulum]

12. NADP(+) transport
   NADP(+) [cytoplasm] <-> NADP(+) [endoplasmic reticulum]

13. NADPH transport
   NADPH [cytoplasm] <-> NADPH [endoplasmic reticulum]

14. O2 transport
   oxygen [cytoplasm] <-> oxygen [endoplasmic reticulum]

15. palmitoyl-CoA transport
   palmitoyl-CoA [cytoplasm] <-> palmitoyl-CoA [endoplasmic reticulum]

16. squalene transport
   squalene [cytoplasm] <-> squalene [endoplasmic reticulum]

17. squalene-2,3-epoxide transport
   (S)-2,3-epoxysqualene [endoplasmic reticulum] <-> (S)-2,3-epoxysqualene [cytoplasm]

18. tetracosanoyl-CoA transport
   tetracosanoyl-CoA [cytoplasm] <-> tetracosanoyl-CoA [endoplasmic reticulum]

19. water diffusion
   H2O [cytoplasm] <-> H2O [endoplasmic reticulum]
   Genes: AQY2 [YLL052C] or AQY1 [YPR192W]

20. long-chain base transport
   long-chain base backbone [endoplasmic reticulum] -> long-chain base backbone [cytoplasm]
   Note: pseudo-reaction part of the SLIMEr formalism (PR #112); units in mg/gDWh

21. long-chain base phosphate transport
   long-chain base phosphate backbone [endoplasmic reticulum] -> long-chain base phosphate backbone [cytoplasm]
   Note: pseudo-reaction part of the SLIMEr formalism (PR #112); units in mg/gDWh

22. Putative sulfate transporter YPR003C
   sulphate [cytoplasm] <-> sulphate [endoplasmic reticulum]
   Genes: YPR003C
   Note: added after new annotation (PR #142)

23. acetate transport
   acetate [cytoplasm] <-> acetate [endoplasmic reticulum]
   Note: added after Gapfilling (PR #185); rhea:27814; unknown transporter

24. O-phosphoethanolamine transport
   H+ [cytoplasm] + O-phosphoethanolamine [cytoplasm] <-> H+ [endoplasmic reticulum] + O-phosphoethanolamine [endoplasmic reticulum]
   Note: added after Gapfilling (PR #185); seed:rxn05716; unknown transporter

25. UMP transport
   UMP [cytoplasm] <-> UMP [endoplasmic reticulum]
   Note: added after Gapfilling (PR #185); rhea:27926; unknown transporter

26. glutathione transport
   glutathione [cytoplasm] <-> glutathione [endoplasmic reticulum]
   Note: added after Gapfilling (PR #185); seed:rxn08677; unknown transporter

27. UDP-D-glucose transport
   UDP-D-glucose [cytoplasm] <-> UDP-D-glucose [endoplasmic reticulum]
   Note: added after Gapfilling (PR #185); seed:rxn09353; unknown transporter

Genes: AQY2, AQY1, YPR003C

Subsystem: Transport [c, er]